Beta-alanine metabolism in an organism or community that the file does not name
Subsystem of tarmodel2 (hongzhonglu/AlphaGEM), a genome-scale metabolic model of an organism or community that the file does not name. It holds 4 reactions and 10 genes.

1. aldehyde dehydrogenase (3-aminopropanal, NAD) (r_0172), EC 1.2.1.3
   3-aminopropanal + H2O + NAD => beta-alanine + 2 H+ + NADH  (cytosol)
   Genes: Q5AH20 or A0A1D8PC76 or Q59T88 or Q5AEC3 or Q5AI07 or Q5ADR2 or A0A1D8PSW6 or A0A1D8PSW6 or Q5AK46 or A0A1D8PGT5 or A0A1D8PSW6 or A0A1D8PM94
   Evidence: PMID 12586697

2. beta-alanine:2-oxoglutarate aminotransferase (r_4572), EC 2.6.1.19, 2.6.1.55
   2-oxoglutarate + beta-alanine <=> L-glutamate + 3-oxopropanoate  (cytosol)
   Note: metabolites observed in metabolomics data (PR #156)

3. 3-Oxopropanoate:NAD+ oxidoreductase (decarboxylating, CoA-acetylating) (r_4573), EC 1.2.1.-, 1.2.1.18, 1.2.1.27
   coenzyme A + NAD + 3-oxopropanoate => acetyl-CoA + carbon dioxide + NADH  (cytosol)
   Note: metabolites observed in metabolomics data (PR #156)

4. 3-Oxopropanoate:NADP+ oxidoreductase (decarboxylating, CoA-acetylating) (r_4574), EC 1.2.1.-, 1.2.1.18
   coenzyme A + NADP(+) + 3-oxopropanoate => acetyl-CoA + carbon dioxide + NADPH  (cytosol)
   Note: metabolites observed in metabolomics data (PR #156)

Genes: Q5AH20, A0A1D8PC76, Q59T88, Q5AEC3, Q5AI07, Q5ADR2, A0A1D8PSW6, Q5AK46, A0A1D8PGT5, A0A1D8PM94